Pathway: Ubiquinone and other terpenoid-quinone biosynthesis - Lysinibacillus sp. MHQ-1
KEGG pathway lym00130
Organism: Lysinibacillus sp. MHQ-1 (Prokaryotes > Bacteria > Bacillati > Bacillota)
Derived from the reference map by orthology, which does not show that the pathway is active here.
Only part of this genome's gene assignments is listed here.
Class: Metabolism > Metabolism of cofactors and vitamins

[Reactions]
* Isochorismate => 2-Succinyl-5-enolpyruvyl-6-hydroxy-3-cyclohexene-1-carboxylate. Isochorismate + 2-Oxoglutarate <=> 2-Succinyl-5-enolpyruvyl-6-hydroxy-3-cyclohexene-1-carboxylate + CO2 (R08165, EC 2.2.1.9). Catalysed by 2-succinyl-5-enolpyruvyl-6-hydroxy-3-cyclohexene-1-carboxylate synthase: menD (OL548_30990).
